Reactions with no subsystem in Enterococcus faecalis ATCC 29212
Subsystem of AGORA2 Enterococcus faecalis ATCC 29212, a genome-scale metabolic model of Enterococcus faecalis ATCC 29212, version 2.01. It holds 16 reactions and 18 genes.

1. ATP synthase (four protons for one ATP) (ATPS4), EC 3.6.3.14
   ADP [cytosol] + 4 proton [extracellular space] + hydrogenphosphate [cytosol] => ATP [cytosol] + Water [cytosol] + 3 proton [cytosol]
   Genes: BQ6123_RS08665 and unknown genes and BQ6123_RS08680 and unknown gene and (WP_002356559.1 or BQ6123_RS08685) and unknown gene and BQ6123_RS08675 and BQ6123_RS08670
   MetaNetX MNXR81785

2. cytochrome oxidase bd (ubiquinol-8: 2 protons) (CYTBD), EC 1.10.3.14
   2 proton [cytosol] + 0.5 O2 [cytosol] + Ubiquinol-8 [cytosol] => Water [cytosol] + 2 proton [extracellular space] + Ubiquinone-8 [cytosol]
   Genes: 1201292.3.2726_19.peg or 1201292.3.2727.peg
   MetaNetX MNXR55178

3. Fe2 NAD oxidoreductase (FE2DH)
   2 Fe2+ + proton + Nicotinamide adenine dinucleotide <=> 2 Fe3+ + Nicotinamide adenine dinucleotide - reduced  (cytosol)
   Genes: BQ6123_RS13200
   MetaNetX MNXR7459

4. bio1
   0.0030965 10-Formyltetrahydrofolate + 0.0030965 2-Demethylmenaquinone 8 + 0.0030965 5-Methyltetrahydrofolate + 0.0030965 acyl carrier protein + 0.025011 Peptidoglycan polymer (n subunits) + 0.0030965 Adenosylcobalamin + 0.42793 L-alanine + 0.0030965 S-Adenosyl-L-methionine + 0.2467 L-arginine + 0.20083 L-asparagine + 0.20083 L-aspartate + 40.1102 ATP + 0.0030965 calcium(2+) + 0.0030965 Chloride + 0.010648 cardiolipin (tetraoctadecanoyl, n-C18:0) + 0.010648 cardiolipin (14-methyl-hexadecanoyl, anteiso-C17) + 0.010648 cardiolipin (15-methyl-hexadecanoyl, iso-C17) + 0.0030965 Coenzyme A + 0.0030965 Co2+ + 0.084104 CTP + 0.0030965 Cu2+ + 0.076147 L-cysteine + 0.020028 dATP + 0.012017 dCTP + 0.012017 dGTP + DNA replication + 0.020028 dTTP + 0.0030965 Flavin adenine dinucleotide oxidized + 0.0030965 Fe2+ + 0.0030965 Fe3+ + 0.21909 L-glutamine + 0.21909 L-glutamate + 0.50987 Glycine + 0.001806 glycerol teichoic acid (n=45), linked, unsubstituted + 0.001806 glycerol teichoic acid (n=45), linked, D-ala substituted + 0.001806 glycerol teichoic acid (n=45), linked, glucose substituted + 0.0030965 Reduced glutathione + 0.13541 GTP + 35.5403 Water + 0.079264 L-histidine + 0.2418 L-isoleucine + 0.0030965 potassium + 0.37539 L-leucine + 0.28544 L-lysine + 0.1278 L-methionine + 0.0030965 magnesium + 0.0030965 Mn2+ + 0.0030965 Menaquinone 8 + 0.0030965 Nicotinamide adenine dinucleotide + 0.0030965 Nicotinamide adenine dinucleotide phosphate + 0.010648 phosphatidylethanolamine (dioctadecanoyl, n-C18:0) + 0.010648 Phosphatidylethanolamine (14-methyl-hexadecanoyl, anteiso-C17) + 0.010648 Phosphatidylethanolamine (15-methyl-hexadecanoyl, iso-C17) + 0.010648 Phosphatidylglycerol (dioctadecanoyl, n-C18:0) + 0.010648 Phosphatidylglycerol (14-methyl-hexadecanoyl, anteiso-C17) + 0.010648 Phosphatidylglycerol (15-methyl-hexadecanoyl, iso-C17) + 0.15452 L-phenylalanine + 0.0030965 Protoheme + 0.18435 L-proline + Protein biosynthesis + 0.0030965 Putrescine + 0.0030965 Pyridoxal 5-phosphate + 0.0030965 Ubiquinone-8 + 0.0030965 Riboflavin + RNA transcription + 0.17946 L-serine + 0.0030965 Siroheme + 0.0030965 sulfate + 0.0030965 Spermidine + 0.001885 minor teichoic acid (acetylgalactosamine glucose phosphate, n=30) + 0.0030965 5,6,7,8-Tetrahydrofolate + 0.0030965 Thiamine diphosphate + 0.21107 L-threonine + 0.047202 L-tryptophan + 0.12068 L-tyrosine + 0.025011 Undecaprenyl diphosphate + 0.090832 UTP + 0.35223 L-valine + 0.0030965 Zinc => 0.025011 Peptidoglycan polymer (n-1 subunits) + 40 ADP + 0.0030965 apoprotein + Produced biomass + 0.0030965 Cobinamide + 0.0030965 5,6-Dimethylbenzimidazole + 40 proton + 39.9969 hydrogenphosphate + 0.48461 Diphosphate  (cytosol)

5. flavin reductase (NAD) (FLVRx), EC 1.5.1.36, 1.5.1.41
   proton + Nicotinamide adenine dinucleotide - reduced + Riboflavin => Nicotinamide adenine dinucleotide + Reduced riboflavin  (cytosol)
   Genes: BQ6123_RS05170
   MetaNetX MNXR82867

6. frdo (FRDO), EC 1.18.1.2
   Reduced ferredoxin + Nicotinamide adenine dinucleotide phosphate => Oxidized ferredoxin + proton + Nicotinamide adenine dinucleotide phosphate - reduced  (cytosol)
   Genes: WP_010776121.1

7. hydrogenase (ubiquinone-8: 2 protons) (HYD1), EC 1.12.99.6
   Hydrogen [cytosol] + 2 proton [cytosol] + Ubiquinone-8 [cytosol] => 2 proton [extracellular space] + Ubiquinol-8 [cytosol]
   Genes: BQ6123_RS04500 and unknown genes
   MetaNetX MNXR69266

8. NADH dehydrogenase (ubiquinone-8 ) (NADH5), EC 1.6.5.3
   proton + Nicotinamide adenine dinucleotide - reduced + Ubiquinone-8 => Nicotinamide adenine dinucleotide + Ubiquinol-8  (cytosol)
   Genes: WP_016617932.1 or WP_002360017.1 or BQ6123_RS07275 or WP_002354747.1 or BQ6123_RS04470
   MetaNetX MNXR83430

9. NADH dehydrogenase (ubiquinone-8 & 3.5 protons) (NADH6), EC 1.6.5.3
   4.5 proton [cytosol] + Nicotinamide adenine dinucleotide - reduced [cytosol] + Ubiquinone-8 [cytosol] => 3.5 proton [extracellular space] + Nicotinamide adenine dinucleotide [cytosol] + Ubiquinol-8 [cytosol]
   Genes: WP_002357559.1
   MetaNetX MNXR83431

10. cytochrome oxidase bd (menaquinol-8: 2 protons) (CYTBD2), EC 1.10.3.12
   2 proton [cytosol] + Menaquinol 8 [cytosol] + 0.5 O2 [cytosol] => Water [cytosol] + 2 proton [extracellular space] + Menaquinone 8 [cytosol]
   Genes: 1201292.3.2726_19.peg or 1201292.3.2727.peg
   MetaNetX MNXR68616

11. NADH dehydrogenase (menaquinone-8 & 0 protons) (NADH10), EC 1.6.5.3
   proton + Menaquinone 8 + Nicotinamide adenine dinucleotide - reduced => Menaquinol 8 + Nicotinamide adenine dinucleotide  (cytosol)
   Genes: BQ6123_RS07275 or WP_016617932.1 or WP_002360017.1 or BQ6123_RS04470 or WP_002354747.1
   MetaNetX MNXR83428

12. Trimethylamine N-oxide reductase (menaquinol 8) (TMAOR1), EC 1.6.6.9
   proton + Menaquinol 8 + Trimethylamine N-oxide => Water + Menaquinone 8 + trimethylamine  (cytosol)
   MetaNetX MNXR26708

13. NADH dehydrogenase (menaquinone-8 & 2 protons) (NADH7), EC 1.6.5.3
   3 proton [cytosol] + Menaquinone 8 [cytosol] + Nicotinamide adenine dinucleotide - reduced [cytosol] => 2 proton [extracellular space] + Menaquinol 8 [cytosol] + Nicotinamide adenine dinucleotide [cytosol]
   Genes: WP_002357559.1
   MetaNetX MNXR69516

14. NADH dehydrogenase (demethylmenaquinone-8 & 2.8 protons) (NADH8), EC 1.6.5.3
   2-Demethylmenaquinone 8 [cytosol] + 3.8 proton [cytosol] + Nicotinamide adenine dinucleotide - reduced [cytosol] => 2-Demethylmenaquinol 8 [cytosol] + 2.8 proton [extracellular space] + Nicotinamide adenine dinucleotide [cytosol]
   Genes: WP_002357559.1
   MetaNetX MNXR69517

15. Trimethylamine N-oxide reductase (demethylmenaquinol 8) (TMAOR2), EC 1.6.6.9
   2-Demethylmenaquinol 8 + proton + Trimethylamine N-oxide => 2-Demethylmenaquinone 8 + Water + trimethylamine  (cytosol)
   MetaNetX MNXR26771

16. NADH dehydrogenase (demethylmenaquinone-8 & 0 protons) (NADH9), EC 1.6.5.3
   2-Demethylmenaquinone 8 + proton + Nicotinamide adenine dinucleotide - reduced => 2-Demethylmenaquinol 8 + Nicotinamide adenine dinucleotide  (cytosol)
   Genes: BQ6123_RS04470 or WP_002354747.1 or WP_002360017.1 or WP_016617932.1 or BQ6123_RS07275
   MetaNetX MNXR26765

Genes: BQ6123_RS08665, BQ6123_RS08680, WP_002356559.1, BQ6123_RS08685, BQ6123_RS08675, BQ6123_RS08670, 1201292.3.2726_19.peg, 1201292.3.2727.peg, BQ6123_RS13200, BQ6123_RS05170, WP_010776121.1, BQ6123_RS04500, BQ6123_RS07275, WP_016617932.1, WP_002360017.1, BQ6123_RS04470, WP_002354747.1, WP_002357559.1